De Novo Triacylglycerol Biosynthesis TG(10:0/14:0/i-20:0) (SMP0108605, PW109647)

Organism: Bos taurus
Category: Metabolic

Summary
A triglyceride (TG, triacylglycerol, TAG, or triacylglyceride) is an ester derived from glycerol and three fatty acids. Triglycerides are the main constituents of body fat in humans and other animals, as well as vegetable fat. They are also present in the blood to enable the bidirectional transference of adipose fat and blood glucose from the liver, and are a major component of human skin oils (Wikipedia). De novo biosynthesis of triglycerides is also known as the phosphatidic acid pathway, and it is mainly associated with the liver and adipose tissue. All membrane-localized enzymes are coloured dark green in the image. First, dihydroxyacetone phosphate (or glycerone phosphate) from glycolysis is used by the cytosolic enzyme glycerol-3-phosphate dehydrogenase [NAD(+)] to synthesize sn-glycerol 3-phosphate. Second, the mitochondrial outer membrane enzyme glycerol-3-phosphate acyltransferase esterifies an acyl-group to the sn-1 position of sn-glycerol 3-phosphate to form 1-acyl-sn-glycerol 3-phosphate (lysophosphatidic acid or LPA). The next three steps are localized to the endoplasmic reticulum membrane. The enzyme 1-acyl-sn-glycerol-3-phosphate acyltransferase converts LPA into phosphatidic acid (1,2-diacyl-sn-glycerol 3-phosphate) by esterifying an acyl-group to the sn-2 position of the glycerol backbone. Next, magnesium-dependent phosphatidate phosphatase catalyzes the conversion of phosphatidic acid into diacylglycerol. Last, the enzyme diacylglycerol O-acyltransferase synthesizes triacylglycerol from diacylglycerol and a fatty acyl-CoA.

Reactions
1. NADH + Dihydroxyacetone phosphate + Hydrogen Ion => NAD + Glycerol 3-phosphate; enzyme: Glycerol-3-phosphate dehydrogenase [NAD(+)], cytoplasmic (GPD1)
2. Decanoyl-CoA + Glycerol 3-phosphate => Coenzyme A + LPA(10:0/0:0); enzyme: Dihydroxyacetone phosphate acyltransferase (GNPAT)
3. Transport: LPA(10:0/0:0) [Mitochondrial Outer Membrane] => LPA(10:0/0:0) [Endoplasmic Reticulum Membrane]
4. LPA(10:0/0:0) + Tetradecanoyl-CoA => Coenzyme A + PA(10:0/14:0); enzyme: 1-acyl-sn-glycerol-3-phosphate acyltransferase alpha (AGPAT1)
5. PA(10:0/14:0) + Water => DG(10:0/14:0/0:0) + Phosphate; enzyme: Lipin 1 (LPIN1)
6. DG(10:0/14:0/0:0) + Isoeicosanoyl-CoA => Coenzyme A + TG(10:0/14:0/i-20:0); enzyme: Diacylglycerol O-acyltransferase 1 (DGAT1)

Linked pathways
Glycolysis via Dihydroxyacetone phosphate

Proteins
Glycerol-3-phosphate dehydrogenase [NAD(+)], cytoplasmic (GPD1, Q5EA88); Dihydroxyacetone phosphate acyltransferase (GNPAT, A4IF87); Lipin 1 (LPIN1, E1BPE8); Diacylglycerol O-acyltransferase 1 (DGAT1, Q8MK44); 1-acyl-sn-glycerol-3-phosphate acyltransferase alpha (AGPAT1, Q95JH2)

Metabolites
Coenzyme A; DG(10:0/14:0/0:0); Decanoyl-CoA; Dihydroxyacetone phosphate; Glycerol 3-phosphate; Hydrogen Ion; Isoeicosanoyl-CoA; LPA(10:0/0:0); NAD; NADH; PA(10:0/14:0); Phosphate; TG(10:0/14:0/i-20:0); Tetradecanoyl-CoA; Water